One subsystem of AGORA2 Klebsiella pneumoniae ATCC BAA 2146, a genome-scale metabolic model of Klebsiella pneumoniae ATCC BAA 2146, version 2.01: 32 reactions and 17 genes.
Reactions are grouped by the subsystem they have in other AGORA2 strains.

1. ATP synthase (four protons for one ATP), periplasmatic
   ADP [cytoplasm] + 4 H+ [periplasm] + phosphate [cytoplasm] -> ATP [cytoplasm] + H2O [cytoplasm] + 3 H+ [cytoplasm]

2. cytochrome oxidase bd (ubiquinol-8: 2 protons), periplasmatic
   2 H+ [cytoplasm] + 0.5 O2 [cytoplasm] + Ubiquinol-8 [cytoplasm] -> H2O [cytoplasm] + 2 H+ [periplasm] + Ubiquinone-8 [cytoplasm]

3. formate dehydrogenase (quinone-8: 2 protons), periplasmatic
   Formate [cytoplasm] + 3 H+ [cytoplasm] + Ubiquinone-8 [cytoplasm] -> CO2 [cytoplasm] + 2 H+ [periplasm] + Ubiquinol-8 [cytoplasm]

4. FMNH2-dependent monooxygenase, EC 1.14.14.5
   Reduced FMN + Isethionic acid + O2 -> FMN + glycolaldehyde + H2O + H+ + Sulfite  (cytoplasm)
   Genes: G000_RS10080 or WP_002898293.1 or G000_RS20675 or WP_002915347.1

5. FMNH2-dependent monooxygenase (methanesulfonate), EC 1.14.14.34, 1.14.14.5, 1.14.14.
   Reduced FMN + methanesulfonate + O2 -> formaldehyde + FMN + H2O + H+ + Sulfite  (cytoplasm)
   Genes: G000_RS10080 or G000_RS20675 or WP_002898293.1 or WP_002915347.1

6. FMNH2-dependent monooxygenase (ethanesulfonate)
   ethanesulfonate + Reduced FMN + O2 -> Acetaldehyde + FMN + H2O + H+ + Sulfite  (cytoplasm)
   Genes: G000_RS20675 or WP_002898293.1 or G000_RS10080 or WP_002915347.1

7. FMNH2-dependent monooxygenase (butanesulfonate), EC 1.14.14.5
   butanesulfonate + Reduced FMN + O2 -> Butanal + FMN + H2O + H+ + Sulfite  (cytoplasm)
   Genes: WP_002915347.1 or G000_RS20675 or WP_002898293.1 or G000_RS10080

8. FMN-dependent monooxygenase (hexanesulfonate)
   Reduced FMN + hexanesulfonate + O2 -> FMN + H2O + H+ + hexanal + Sulfite  (cytoplasm)
   Genes: G000_RS10080 or G000_RS20675 or WP_002898293.1 or WP_002915347.1

9. FMNH2-dependent monooxygenase (sulfoacetate)
   Reduced FMN + O2 + sulfoacetate -> FMN + glyoxylate + H2O + H+ + Sulfite  (cytoplasm)
   Genes: WP_002915347.1 or G000_RS10080 or G000_RS20675 or WP_002898293.1

10. Fe2 NAD oxidoreductase
   2 Fe2+ + H+ + NAD+ <-> 2 Fe3+ + NADH  (cytoplasm)
   Genes: G000_RS21525

11. flavin reductase (NAD), EC 1.5.1.36, 1.5.1.41
   H+ + NADH + Riboflavin -> NAD+ + Reduced riboflavin  (cytoplasm)
   Genes: G000_RS23685

12. frdo, EC 1.18.1.2
   Reduced ferredoxin + NADP+ -> Oxidized ferredoxin + H+ + NADPH  (cytoplasm)
   Genes: G000_RS05550 or WP_002898475.1 or WP_002922904.1

13. hydrogenase (ubiquinone-8: 2 protons), periplasmatic
   Hydrogen [cytoplasm] + 2 H+ [cytoplasm] + Ubiquinone-8 [cytoplasm] -> 2 H+ [periplasm] + Ubiquinol-8 [cytoplasm]

14. NADH dehydrogenase (ubiquinone-8 ), EC 1.6.5.3
   H+ + NADH + Ubiquinone-8 -> NAD+ + Ubiquinol-8  (cytoplasm)
   Genes: WP_002900778.1 or G000_RS19935

15. NADH dehydrogenase (ubiquinone-8 & 3.5 protons), periplasmatic
   4.5 H+ [cytoplasm] + NADH [cytoplasm] + Ubiquinone-8 [cytoplasm] -> 3.5 H+ [periplasm] + NAD+ [cytoplasm] + Ubiquinol-8 [cytoplasm]

16. Nitrate reductase (Ubiquinol-8), periplasmatic
   2 H+ [cytoplasm] + Nitrate [cytoplasm] + Ubiquinol-8 [cytoplasm] -> H2O [cytoplasm] + 2 H+ [periplasm] + Nitrite [cytoplasm] + Ubiquinone-8 [cytoplasm]

17. nitrite Reductase (NADH), EC 1.7.1.15
   5 H+ + 3 NADH + Nitrite -> 2 H2O + 3 NAD+ + Ammonium  (cytoplasm)
   Genes: 1263871.3.2531_49_52.peg or 1263871.3.2531_49_52.peg or 1263871.3.4245_50.peg

18. Nitrite reductase (NADP), EC 1.7.1.4
   5 H+ + 3 NADPH + Nitrite -> 2 H2O + 3 NADP+ + Ammonium  (cytoplasm)
   Genes: 1263871.3.2531_49_52.peg or 1263871.3.2531_49_52.peg or 1263871.3.4245_50.peg

19. sn-glycerol 3-phosphate:quinone oxidoreductase
   Glycerol 3-phosphate + Chinone <-> Dihydroxyacetone phosphate + Hydroquinone  (cytoplasm)
   Genes: WP_002920554.1

20. Cytochrome oxidase, proton pump (Menaquinol), periplasmatic
   4 H+ [cytoplasm] + Menaquinol 8 [cytoplasm] + 0.5 O2 [cytoplasm] -> H2O [cytoplasm] + 4 H+ [periplasm] + Menaquinone 8 [cytoplasm]

21. NADH dehydrogenase (menaquinone-8 & 0 protons), EC 1.6.5.3
   H+ + Menaquinone 8 + NADH -> Menaquinol 8 + NAD+  (cytoplasm)
   Genes: WP_002900778.1 or G000_RS19935

22. cytochrome oxidase bd (menaquinol-8: 2 protons), periplasmatic
   2 H+ [cytoplasm] + Menaquinol 8 [cytoplasm] + 0.5 O2 [cytoplasm] -> H2O [cytoplasm] + 2 H+ [periplasm] + Menaquinone 8 [cytoplasm]

23. NADH dehydrogenase (menaquinone-8 & 2 protons), periplasmatic
   3 H+ [cytoplasm] + Menaquinone 8 [cytoplasm] + NADH [cytoplasm] -> 2 H+ [periplasm] + Menaquinol 8 [cytoplasm] + NAD+ [cytoplasm]

24. Dimethyl sulfoxide reductase (Menaquinol 8), EC 1.8.5.3
   Dimethyl sulfoxide + Menaquinol 8 -> Dimethyl sulfide + H2O + Menaquinone 8  (cytoplasm)
   Genes: unknown gene and G000_RS20875 and (G000_RS20865 or G000_RS0127640)

25. Dimethyl sulfoxide reductase (Menaquinol), periplasmatic
   Dimethyl sulfoxide [periplasm] + Menaquinol 8 [cytoplasm] -> Dimethyl sulfide [periplasm] + H2O [periplasm] + Menaquinone 8 [cytoplasm]

26. Nitrate reductase (Menaquinol-8), periplasmatic
   2 H+ [cytoplasm] + Menaquinol 8 [cytoplasm] + Nitrate [cytoplasm] -> H2O [cytoplasm] + 2 H+ [periplasm] + Menaquinone 8 [cytoplasm] + Nitrite [cytoplasm]

27. Trimethylamine N-oxide reductase (menaquinol 8), EC 1.6.6.9
   H+ + Menaquinol 8 + Trimethylamine N-oxide -> H2O + Menaquinone 8 + trimethylamine  (cytoplasm)
   Genes: unknown gene and G000_RS20875 and (G000_RS20865 or G000_RS0127640)

28. Dimethyl sulfoxide reductase (Demethylmenaquinol 8), EC 1.8.5.3
   2-Demethylmenaquinol 8 + Dimethyl sulfoxide -> 2-Demethylmenaquinone 8 + Dimethyl sulfide + H2O  (cytoplasm)
   Genes: unknown gene and G000_RS20875 and (G000_RS0127640 or G000_RS20865)

29. NADH dehydrogenase (demethylmenaquinone-8 & 2.8 protons), periplasmatic
   2-Demethylmenaquinone 8 [cytoplasm] + 3.8 H+ [cytoplasm] + NADH [cytoplasm] -> 2-Demethylmenaquinol 8 [cytoplasm] + 2.8 H+ [periplasm] + NAD+ [cytoplasm]

30. Dimethyl sulfoxide reductase (2-demethylmenaquinone), periplasmatic
   2-Demethylmenaquinol 8 [cytoplasm] + Dimethyl sulfoxide [periplasm] -> 2-Demethylmenaquinone 8 [cytoplasm] + Dimethyl sulfide [periplasm] + H2O [periplasm]

31. NADH dehydrogenase (demethylmenaquinone-8 & 0 protons), EC 1.6.5.3
   2-Demethylmenaquinone 8 + H+ + NADH -> 2-Demethylmenaquinol 8 + NAD+  (cytoplasm)
   Genes: WP_002900778.1 or G000_RS19935

32. Trimethylamine N-oxide reductase (demethylmenaquinol 8), EC 1.6.6.9
   2-Demethylmenaquinol 8 + H+ + Trimethylamine N-oxide -> 2-Demethylmenaquinone 8 + H2O + trimethylamine  (cytoplasm)
   Genes: unknown gene and G000_RS20875 and (G000_RS20865 or G000_RS0127640)

Subsystem: Respiration